AGORA2 Salmonella enterica subsp enterica serovar Choleraesuis str: Ascorbate and aldarate metabolism
Organism: Salmonella enterica subsp enterica serovar Choleraesuis str
8 reactions and 12 genes.

1. 2-Dehydro-3-deoxy-L-arabinonate hydro-lyase (2DDPENTHL), EC 4.2.1.43
   2-Dehydro-3-deoxy-L-pentonate -> 2,5-Dioxopentanoate + H2O  (cytosol)
   Genes: SEEC0708_RS08650 or WP_000048160.1

2. L-ascorbate 6-phosphate lactonase (ASCBPL), EC 3.1.1.-
   L-ascorbate-6-phosphate + H2O -> 3-keto-L-gulonate-6-phosphate + H+  (cytosol)
   Genes: SEEC0708_RS20520

3. galactarate dehydratase (GALCTD), EC 4.2.1.42
   D-Galactarate -> 5-Dehydro-4-deoxy-D-glucarate + H2O  (cytosol)
   Genes: (WP_000739136.1 or SEEC0708_RS02980) or (SEEC0708_RS23020 or WP_000822143.1)

4. 5-dehydro-4-deoxyglucarate aldolase (GLCRAL), EC 4.1.2.20
   5-Dehydro-4-deoxy-D-glucarate -> 2-Hydroxy-3-oxopropanoate + Pyruvate  (cytosol)
   Genes: SEEC0708_RS02985

5. 2-dehydro-3-deoxyglucarate aldolase (EC 4.1.2.20) (2DH3DGLCA)
   2-Hydroxy-3-oxopropanoate + Pyruvate <-> 2-Dehydro-3-deoxy-D-glucarate  (cytosol)
   Genes: SEEC0708_RS02985

6. glucarate dehydratase (GLCRD), EC 4.2.1.40
   D-glucarate(2-) -> 5-Dehydro-4-deoxy-D-glucarate + H2O  (cytosol)
   Genes: (WP_000107113.1 or SEEC0708_RS04455) or WP_000282953.1

7. D-glucarate hydro-lyase (GLCRHL), EC 4.2.1.40
   D-glucarate(2-) -> 2-Dehydro-3-deoxy-D-glucarate + H2O  (cytosol)
   Genes: (SEEC0708_RS04455 or WP_000107113.1) or WP_000282953.1

8. L-Gulono-1,4-lactone lactonohydrolase (LGCN14LACH)
   L-gulono-1,4-lactone + H2O <-> L-gulonate + H+  (cytosol)
   Genes: WP_000560527.1

Genes: SEEC0708_RS08650, WP_000048160.1, SEEC0708_RS02985, SEEC0708_RS20520, WP_000739136.1, SEEC0708_RS02980, SEEC0708_RS23020, WP_000822143.1, WP_000107113.1, SEEC0708_RS04455, WP_000282953.1, WP_000560527.1